One subsystem of Lactobacillus nodensis DSM 19682 = JCM 14932 = NBRC 107160 (Tjmoutinho/Lactobacillus), a genome-scale metabolic model of Companilactobacillus nodensis DSM 19682 = JCM 14932 = NBRC 107160: 4 reactions and 4 genes.
The model file names no subsystems; reactions are grouped by the subsystem or pathway that their identifiers have in BiGG, VMH, KEGG or MetaCyc, so a group may be only a fragment of its pathway.

1. Sedoheptulose 1,7-bisphosphate D-glyceraldehyde-3-phosphate-lyase, EC 4.1.2.-, 4.1.2.13
   Sedoheptulose 1,7-bisphosphate <=> Glycerone-phosphate + D-Erythrose4-phosphate  (cytosol)
   Genes: 1423775_._5_._peg_._208

2. D-Fructose 6-phosphate:D-glyceraldehyde-3-phosphate glycolaldehyde transferase, EC 2.2.1.1
   D-fructose-6-phosphate + Glyceraldehyde3-phosphate <=> D-Xylulose5-phosphate + D-Erythrose4-phosphate  (cytosol)
   Genes: 1423775_._5_._peg_._92

3. Sedoheptulose 1,7-bisphosphate 1-phosphohydrolase, EC 3.1.3.11, 3.1.3.37
   H2O + Sedoheptulose 1,7-bisphosphate => Phosphate + Sedoheptulose7-phosphate  (cytosol)
   Genes: 1423775_._5_._peg_._149

4. D-fructose-6-phosphate D-erythrose-4-phosphate-lyase (adding phosphate; acetyl-phosphate-forming), EC 4.1.2.22
   Phosphate + D-fructose-6-phosphate => H2O + Acetylphosphate + D-Erythrose4-phosphate  (cytosol)
   Genes: 1423775_._5_._peg_._485

Subsystem: Carbon fixation in photosynthetic organisms